AGORA2 Acinetobacter lwoffii TG19636: Atrazine degradation
Organism: Acinetobacter lwoffii TG19636
4 reactions and 3 genes.

- Biuret + Water <-> Allophanate + Ammonium in the cytosol. biuret amidohydrolase, encoded by B799_RS0111505 or def [WP_004644875.1].
- Biuret + Water + proton <-> Carbon dioxide + Ammonium + Urea in the cytosol. Biuret amidohydrolase, encoded by def [WP_004644875.1] or B799_RS0111505.
- Water + proton + Hydroxyatrazine <-> Ethylamine + N-Isopropylammelide in the cytosol. 4-(Ethylamino)-2-hydroxy-6-(isopropylamino)-1,3,5-triazine ethylaminohydrolase, encoded by B799_RS0109290.
- 2-Chloro-4-hydroxy-6-amino-1,3,5-triazine + Water <-> Hydrochloric Acid + Ammelide in the cytosol. 4-(Ethylamino)-2-hydroxy-6-(isopropylamino)-1,3,5-triazine ethylaminohydrolase, encoded by B799_RS0109290.